Reactions with no subsystem in an organism or community that the file does not name
Subsystem of YT_bin_37_pep (JianfengLiu1/Biohydrogen_GEMs_iMeta), a genome-scale metabolic model of an organism or community that the file does not name. It holds 10 reactions and 4 genes.

- ATP + Ammonia + UTP → ADP + CTP + H+ + Phosphate in the cytosol. CTP synthase (NH3), encoded by YT_bin_37_GM000260.
- 0.000223 10-Formyltetrahydrofolate + 0.513689 L-Alanine + 0.000223 S-Adenosyl-L-methionine + 0.295792 L-Arginine + 0.241055 L-Asparagine + 0.241055 L-Aspartate + 54.1248 ATP + 0.005205 Calcium + 0.005205 Chloride + 0.000576 CoA + 0.0001 Co2+ + 0.133508 CTP + 0.000709 Copper + 0.09158 L-Cysteine + 0.026166 DATP + 0.027017 DCTP + 0.027017 DGTP + 0.026166 DTTP + 0.000223 FAD + 0.006715 Fe2+ + 0.007808 Iron (Fe3+) + 0.26316 L-Glutamine + 0.26316 L-Glutamate + 0.612638 Glycine + 0.215096 GTP + 48.6015 H2O + 0.094738 L-Histidine + 0.290529 L-Isoleucine + 0.195193 Potassium + 0.450531 L-Leucine + 0.343161 L-Lysine + 0.153686 L-Methionine + 0.008675 Magnesium + 0.000223 5,10-Methylenetetrahydrofolate + 0.000691 Manganese + 0.0001 Menaquinol 8 + 0.001831 NAD+ + 0.000447 NADP+ + 0.185265 L-Phenylalanine + 0.221055 L-Proline + 0.000223 Pyridoxal 5'-phosphate + 0.000223 Riboflavin C17H20N4O6 + 0.215792 L-Serine + 0.004338 Sulfate + 0.000223 5,6,7,8-Tetrahydrofolate + 0.000223 Thiamine diphosphate + 0.253687 L-Threonine + 0.056843 L-Tryptophan + 0.137896 L-Tyrosine + 0.1 Undecaprenyl-diphospho-N-acetylmuramoyl-(N-acetylglucosamine)-L-ala-D-glu-meso-2,6-diaminopimeloyl-D-ala-D-ala + 0.144104 UTP + 0.423162 L-Valine + 0.000341 Zinc → 53.95 ADP + 53.95 H+ + 53.9457 Phosphate + 0.773903 Diphosphate in the cytosol. Biomass reaction, no gene assigned.
- 1,4-Dihydroxy-2-naphthoate + NAD+ + All-trans-Octaprenyl diphosphate → 2-Demethylmenaquinone 8 + CO2 + NADH + Diphosphate in the cytosol. 1 4 dihydroxy 2 naphthoate octaprenyltransferase, no gene assigned.
- 6 Reduced ferredoxin + 7 H+ + Nitrite → 6 Oxidized ferredoxin + 2 H2O + Ammonia in the cytosol. Ferredoxin-Nitrite Reductase, no gene assigned.
- H+ + NADH + O2 → Hydrogen peroxide + NAD+ in the cytosol. NADH oxidase (EC 1.6.3.1, 1.6.3.3), encoded by YT_bin_37_GM001091 or (YT_bin_37_GM001089 and YT_bin_37_GM001090).
- ATP + L-Glutamate + Ammonia → ADP + L-Glutamine + Phosphate in the cytosol. Glutamine synthetase, no gene assigned.
- H+ + Ammonia + 5-Phospho-alpha-D-ribose 1-diphosphate → Diphosphate + 5-Phospho-beta-D-ribosylamine in the cytosol. PRBT, no gene assigned.
- Chorismate + Ammonia → Anthranilate + H2O + Pyruvate in the cytosol. Anthranilate synthase (NH3), no gene assigned.
- NADH ⇌ NAD+ in the cytosol. NADH, no gene assigned.
- NADPH ⇌ NADP+ in the cytosol. NADPH, no gene assigned.

Genes: YT_bin_37_GM000260, YT_bin_37_GM001091, YT_bin_37_GM001089, YT_bin_37_GM001090